Lactobacillus salivarius strain JCM 1040 (Tjmoutinho/Lactobacillus), a genome-scale metabolic model of Ligilactobacillus salivarius: subsystems with one or two reactions
The model file names no subsystems; reactions are grouped by the subsystem or pathway that their identifiers have in BiGG, VMH, KEGG or MetaCyc, so a group may be only a fragment of its pathway.

Sphingolipid metabolism
1. beta-D-Galactosyl-1,4-beta-D-glucosylceramide galactohydrolase, EC 3.2.1.23
   H2O + LacCer <=> Galactose + Glucocerebroside  (cytosol)
   Genes: 1624__SBML_DOT7SBML_DOT__peg_._1350
2. beta-D-Galactosyl-1,4-beta-D-glucosylceramide galactohydrolase, EC 3.2.1.23
   H2O + LacCer <=> beta D-Galactose + Glucocerebroside  (cytosol)
   Genes: 1624__SBML_DOT7SBML_DOT__peg_._1350

Biosynthesis of siderophore group nonribosomal peptides
1. Isochorismate pyruvate-hydrolase, EC 3.3.2.1
   H2O + Isochorismate => Pyruvate + 2,3-Dihydroxy-2,3-dihydrobenzoate  (cytosol)
   Genes: 1624__SBML_DOT7SBML_DOT__peg_._828

Limonene and pinene degradation
1. trans-2-Methyl-5-isopropylhexa-2,5-dienal dehydrogenase, EC 1.2.1.-
   H2O + NAD + trans-2-Methyl-5-isopropylhexa-2,5-dienal <=> NADH + 2 H+ + trans-2-Methyl-5-isopropylhexa-2,5-dienoic acid  (cytosol)
   Genes: 1624__SBML_DOT7SBML_DOT__peg_._1226
2. cis-2-Methyl-5-isopropylhexa-2,5-dienal dehydrogenase, EC 1.2.1.-
   H2O + NAD + cis-2-Methyl-5-isopropylhexa-2,5-dienal <=> NADH + 2 H+ + cis-2-Methyl-5-isopropylhexa-2,5-dienoic acid  (cytosol)
   Genes: 1624__SBML_DOT7SBML_DOT__peg_._1226

S-adenosyl-L-methionine cycle I
1. S-ribosylhomocysteine lyase, EC 4.4.1.21
   S-Ribosylhomocysteine => Homocysteine + 4-5-dihydroxy-2-3-pentanedione  (cytosol)
   Genes: 1624__SBML_DOT7SBML_DOT__peg_._225

glycerol-3-phosphate to cytochrome bo oxidase electron transfer
1. sn-glycerol 3-phosphate:ubiquinone-8 oxidoreductase, EC 1.1.5.3, 1.1.99.5
   Glycerol-3-phosphate + Ubiquinone-8 => Glycerone-phosphate + Ubiquinol-8  (cytosol)
   Genes: 1624__SBML_DOT7SBML_DOT__peg_._1023
2. anaerobic glycerol-3-phosphate dehydrogenase, EC 1.1.5.3, 1.1.99.5
   Glycerol-3-phosphate + 2-Demethylmenaquinone 8 => Glycerone-phosphate + 2-Demethylmenaquinol 8  (cytosol)
   Genes: 1624__SBML_DOT7SBML_DOT__peg_._1023

(aminomethyl)phosphonate degradation
1. diphosphate phosphohydrolase, EC 3.6.1.1
   H2O + PPi => 2 Phosphate + H+  (cytosol)
   Genes: 1624__SBML_DOT7SBML_DOT__peg_._1739

beta-Alanine metabolism
1. N-Acetyl-beta-alanine amidohydrolase, EC 3.5.1.21
   H2O + N-Acetyl-beta-alanine <=> Acetate + beta-Alanine  (cytosol)
   Genes: 1624__SBML_DOT7SBML_DOT__peg_._480
2. beta-alanyl-CoA ammonia-lyase (acryloyl-CoA-forming), EC 4.3.1.6
   beta-Alanyl-CoA <=> NH3 + Acrylyl-CoA  (cytosol)
   Genes: 1624__SBML_DOT7SBML_DOT__peg_._1221

Phosphonate and phosphinate metabolism
1. CTP:ethanolamine-phosphate cytidylyltransferase, EC 2.7.7.14
   CTP + Ciliatine <=> PPi + H+ + CMPciliatine  (cytosol)
   Genes: 1624__SBML_DOT7SBML_DOT__peg_._1475

Ascorbate and aldarate metabolism
1. galactarate hydro-lyase (5-dehydro-4-deoxy-D-glucarate-forming), EC 4.2.1.42
   D-Mucic acid => H2O + 5-Dehydro-4-deoxy-D-glucarate  (cytosol)
   Genes: 1624__SBML_DOT7SBML_DOT__peg_._566
2. rxn07493, EC 2.7.7.-, 2.7.7.69
   Phosphate + H+ + GDP-L-galactose <=> GDP + L-Galactose 1-phosphate  (cytosol)
   Genes: 1624__SBML_DOT7SBML_DOT__peg_._1676

2-deoxy-D-glucose 6-phosphate degradation
1. 2-deoxy-D-gluconate 3-dehydrogenase, EC 1.1.1.125
   NAD + 2-Deoxy-D-gluconate <=> NADH + H+ + 3-Dehydro-2-deoxy-D-gluconate  (cytosol)
   Genes: 1624__SBML_DOT7SBML_DOT__peg_._924

Inositol phosphate metabolism
1. 1D-myo-Inositol 1-phosphate phosphohydrolase, EC 3.1.3.25
   H2O + Inositol 1-phosphate => Phosphate + L-Inositol  (cytosol)
   Genes: 1624__SBML_DOT7SBML_DOT__peg_._1622
2. 1D-myo-Inositol 4-phosphate phosphohydrolase, EC 3.1.3.25
   H2O + Inositol 4-phosphate => Phosphate + L-Inositol  (cytosol)
   Genes: 1624__SBML_DOT7SBML_DOT__peg_._1622

pyruvate fermentation to opines
1. N-(D-1-carboxyethyl)-beta-alanine:NAD+ oxidoreductase (beta-alanine-forming), EC 1.5.1.26
   H2O + NAD + beta-Alanopine <=> NADH + Pyruvate + H+ + beta-Alanine  (cytosol)
   Genes: 1624__SBML_DOT7SBML_DOT__peg_._1679

L-proline biosynthesis II (from arginine)
1. L-Citrulline N5-carbamoyldihydrolase, EC 3.5.1.20
   H2O + 2 H+ + Citrulline <=> CO2 + NH3 + Ornithine  (cytosol)
   Genes: 1624__SBML_DOT7SBML_DOT__peg_._1491 or 1624__SBML_DOT7SBML_DOT__peg_._933

poly(ribitol phosphate) wall teichoic acid biosynthesis I (B. subtilis)
1. UDP-N-acetyl-D-mannosamine:N-acetyl-beta-D-glucosaminyldiphosphoundecaprenol beta-1,4-N-acetylmannosaminyltransferase, EC 2.4.1.187
   UDP-N-acetyl-D-mannosamine + Undecaprenyl diphospho N-acetyl-glucosamine <=> UDP + N-Acetyl-beta-D-mannosaminyl-1,4-N-acetyl-D- glucosaminyldiphosphoundecaprenol  (cytosol)
   Genes: 1624__SBML_DOT7SBML_DOT__peg_._296

fructan biosynthesis
1. sucrose:sucrose 1'-beta-D-fructosyltransferase, EC 2.4.1.99
   2 Sucrose <=> D-Glucose + 1F-beta-D-Fructosylsucrose  (cytosol)
   Genes: 1624__SBML_DOT7SBML_DOT__peg_._295 or 1624__SBML_DOT7SBML_DOT__peg_._768

glycerol degradation I
1. glycerol transport in/out via diffusion reversible
   Glycerol [cytosol] <=> Glycerol [extracellular]
   Genes: 1624__SBML_DOT7SBML_DOT__peg_._1024 or 1624__SBML_DOT7SBML_DOT__peg_._1439 or 1624__SBML_DOT7SBML_DOT__peg_._648

citrate lyase activation
1. ATP:3'-dephospho-CoA 5-triphosphoribosyltransferase, EC 2.4.2.52, 2.7.8.25
   ATP + Dephospho-CoA <=> Adenine + 2'-(5''-triphosphoribosyl)-3'-dephospho-CoA  (cytosol)
   Genes: 1624__SBML_DOT7SBML_DOT__peg_._1562

Butirosin and neomycin biosynthesis
1. FMNH2:NAD+ oxidoreductase, EC 1.5.1.-, 1.5.1.29, 1.5.1.39
   NADH + FMN + 2 H+ => NAD + FMNH2  (cytosol)
   Genes: 1624__SBML_DOT7SBML_DOT__peg_._520

Clavulanic acid biosynthesis
1. rxn03762, EC 2.5.1.66
   L-Arginine + Glyceraldehyde3-phosphate <=> Phosphate + H+ + L-N2-(2-Carboxyethyl)arginine  (cytosol)
   Genes: 1624__SBML_DOT7SBML_DOT__peg_._1317 or 1624__SBML_DOT7SBML_DOT__peg_._1572

Riboflavin metabolism
1. ATP:riboflavin 5'-phosphotransferase, EC 2.7.1.26
   ATP + Riboflavin <=> ADP + FMN + H+  (cytosol)
   Genes: 1624__SBML_DOT7SBML_DOT__peg_._1546 and 1624__SBML_DOT7SBML_DOT__peg_._1546
2. ATP:FMN adenylyltransferase, EC 2.7.7.2
   ATP + FMN => PPi + FAD  (cytosol)
   Genes: 1624__SBML_DOT7SBML_DOT__peg_._1546 and 1624__SBML_DOT7SBML_DOT__peg_._1546

Aminobenzoate degradation
1. Acylamide aminohydrolase, EC 3.5.1.4
   H2O + Benzamide => NH3 + Benzoate  (cytosol)
   Genes: 1624__SBML_DOT7SBML_DOT__peg_._1099
2. 4-Nitrophenyl phosphate phosphohydrolase, EC 3.1.3.1, 3.1.3.2, 3.1.3.41
   H2O + 4-Nitrophenyl phosphate => Phosphate + PNP  (cytosol)
   Genes: 1624__SBML_DOT7SBML_DOT__peg_._356

acetyl-CoA fermentation to butanoate II
1. (S)-3-Hydroxybutanoyl-CoA:NADP+ oxidoreductase, EC 1.1.1.157, 1.1.1.36
   NADP + 3-Hydroxybutanoyl-CoA <=> NADPH + 2 H+ + Acetoacetyl-CoA  (cytosol)
   Genes: 1624__SBML_DOT7SBML_DOT__peg_._1050

Synthesis and degradation of ketone bodies
1. acetyl-CoA:acetoacetyl-CoA C-acetyltransferase (thioester-hydrolysing, carboxymethyl-forming), EC 2.3.3.10, 4.1.3.5
   H2O + Acetyl-CoA + Acetoacetyl-CoA => CoA + H+ + HMG-CoA  (cytosol)
   Genes: 1624__SBML_DOT7SBML_DOT__peg_._1496

Ether lipid metabolism
1. rxn07261, EC 2.7.8.1
   CMP + 2 H+ + Plasmenylethanolamine <=> CDPethanolamine + 1-Alkenyl-2-acylglycerol  (cytosol)
   Genes: 1624__SBML_DOT7SBML_DOT__peg_._100
2. CDPethanolamine:1-alkyl-2-acylglycerol ethanolaminephosphotransferase, EC 2.7.8.1
   CDPethanolamine + 1-Alkyl-2-acylglycerol <=> CMP + 2 H+ + 1-Alkyl-2-acylglycerophosphoethanolamine  (cytosol)
   Genes: 1624__SBML_DOT7SBML_DOT__peg_._100

Lipoic acid metabolism
1. ATP:lipoate adenylyltransferase, EC 2.7.7.63
   ATP + Lipoate <=> PPi + Lipoyl-AMP  (cytosol)
   Genes: 1624__SBML_DOT7SBML_DOT__peg_._1065

succinoglycan biosynthesis
1. UDP galactose:undecaprenyl-phosphate galactose phosphotransferase, EC 2.7.8.6
   UDP-galactose + Undecaprenylphosphate <=> UMP + alpha-D-Galactosyl-diphosphoundecaprenol  (cytosol)
   Genes: 1624__SBML_DOT7SBML_DOT__peg_._569

superpathway of chorismate metabolism
1. GTP 7,8-8,9-dihydrolase, EC 3.5.4.16
   H2O + GTP => Formate + H+ + 7,8-Dihydroneopterin 3'-triphosphate  (cytosol)
   Genes: 1624__SBML_DOT7SBML_DOT__peg_._1840
2. 1,4-dihydroxy-2-naphthoate octaprenyltransferase, EC 2.5.1.74
   1-4-Dihydroxy-2-naphthoate + Farnesylfarnesylgeraniol => CO2 + PPi + 2-Demethylmenaquinol 8  (cytosol)

Polycyclic aromatic hydrocarbon degradation
1. rxn03921, EC 1.2.1.-
   H2O + NAD + 1-Hydroxy-2-naphthaldehyde <=> NADH + 2 H+ + 1-Hydroxy-2-naphthoate  (cytosol)
   Genes: 1624__SBML_DOT7SBML_DOT__peg_._1226
2. 2-formylbenzoate:NAD+ oxidoreductase, EC 1.2.1.78
   H2O + NAD + o-Formylbenzoic acid <=> NADH + 2 H+ + Phthalate  (cytosol)
   Genes: 1624__SBML_DOT7SBML_DOT__peg_._1226

Lysine degradation
1. 6-Amino-2-oxohexanoate cyclation
   2-Oxo-6-aminocaproate => H2O + H+ + delta1-Piperideine-2-carboxylate  (cytosol)
2. N2-(D-1-carboxylethyl)-L-lysine:NADP+ oxidoreductase (L-lysine-forming), EC 1.5.1.16
   H2O + NADP + Lysopine <=> NADPH + Pyruvate + L-Lysine + H+  (cytosol)
   Genes: 1624__SBML_DOT7SBML_DOT__peg_._298

Chloroalkane and chloroalkene degradation
1. trans-3-Chloro-2-propene-1-ol:NAD+ oxidoreductase, EC 1.1.1.1
   NAD + trans-3-Chloro-2-propene-1-ol <=> NADH + H+ + 3-Chloroallyl aldehyde  (cytosol)
   Genes: 1624__SBML_DOT7SBML_DOT__peg_._745 or 1624__SBML_DOT7SBML_DOT__peg_._970
2. cis-3-Chloro-2-propene-1-ol:NAD+ oxidoreductase, EC 1.1.1.1
   NAD + cis-3-Chloro-2-propene-1-ol <=> NADH + H+ + cis-3-Chloroallyl aldehyde  (cytosol)
   Genes: 1624__SBML_DOT7SBML_DOT__peg_._745 or 1624__SBML_DOT7SBML_DOT__peg_._970

Flavone and flavonol biosynthesis
1. S-Adenosyl-L-methionine:5,7,4'-trihydroxyflavone 4'-O-methyltransferase, EC 2.1.1.75
   S-Adenosyl-L-methionine + Apigenin <=> S-Adenosyl-homocysteine + H+ + Acacetin  (cytosol)
   Genes: 1624__SBML_DOT7SBML_DOT__peg_._1856

Butanoate metabolism
1. (R)-Acetoin racemase, EC 5.1.2.4
   ACTN <=> (S)-Acetoin  (cytosol)
   Genes: 1624__SBML_DOT7SBML_DOT__peg_._940

rubber biosynthesis
1. Farnesyl diphosphate:Isopentenyl diphosphate farnesyl cistransferase, EC 2.5.1.-
   Isopentenyldiphosphate + Farnesyldiphosphate => PPi + H+ + trans,trans,cis-Geranylgeranyl diphosphate  (cytosol)
   Genes: 1624__SBML_DOT7SBML_DOT__peg_._1534

Nitrogen metabolism
1. nitrite:NADP+ oxidoreductase, EC 1.7.1.2, 1.7.1.3
   H2O + NADP + Nitrite <=> NADPH + H+ + Nitrate  (cytosol)
   Genes: 1624__SBML_DOT7SBML_DOT__peg_._191

sophoraflavanone G biosynthesis
1. dimethylallyl-diphosphate:leachianone-G 2''-dimethylallyltransferase, EC 2.5.1.71
   DMAPP + Leachianone G <=> PPi + H+ + Sophoraflavanone G  (cytosol)
   Genes: 1624__SBML_DOT7SBML_DOT__peg_._1525

galactitol degradation
1. galactitol-1-phosphate:NAD+ oxidoreductase, EC 1.1.1.251
   NAD + Galactitol 1-phosphate <=> NADH + L-Tagatose 6-phosphate  (cytosol)
   Genes: 1624__SBML_DOT7SBML_DOT__peg_._1119 or 1624__SBML_DOT7SBML_DOT__peg_._1120

glycerol degradation V
1. Phosphoenolpyruvate:glycerone phosphotransferase, EC 2.7.1.121
   Phosphoenolpyruvate + Glycerone <=> Pyruvate + Glycerone-phosphate  (cytosol)
   Genes: 1624__SBML_DOT7SBML_DOT__peg_._649 or 1624__SBML_DOT7SBML_DOT__peg_._649 or 1624__SBML_DOT7SBML_DOT__peg_._650 or 1624__SBML_DOT7SBML_DOT__peg_._651

heterolactic fermentation
1. rxn11040, EC 1.1.1.343, 1.1.1.44
   NAD + 6-Phospho-D-gluconate <=> NADH + CO2 + D-Ribulose5-phosphate  (cytosol)
   Genes: 1624__SBML_DOT7SBML_DOT__peg_._1615

ATP biosynthesis
1. F(1)-ATPase, EC 3.6.3.14, 7.1.2.2
   ADP [cytosol] + Phosphate [cytosol] + 4 H+ [extracellular] <=> H2O [cytosol] + ATP [cytosol] + 3 H+ [cytosol]
   Genes: 1624__SBML_DOT7SBML_DOT__peg_._1566 and 1624__SBML_DOT7SBML_DOT__peg_._1567 and 1624__SBML_DOT7SBML_DOT__peg_._1568 and 1624__SBML_DOT7SBML_DOT__peg_._1569 and 1624__SBML_DOT7SBML_DOT__peg_._1570

Citrate cycle (TCA cycle)
1. (S)-malate hydro-lyase (fumarate-forming), EC 4.2.1.2
   L-Malate <=> H2O + Fumarate  (cytosol)
   Genes: 1624__SBML_DOT7SBML_DOT__peg_._361

Lipopolysaccharide biosynthesis
1. CTP:3-deoxy-D-manno-octulosonate cytidylyltransferase, EC 2.7.7.38
   CTP + KDO => PPi + H+ + CMP-KDO  (cytosol)
   Genes: 1624__SBML_DOT7SBML_DOT__peg_._1535

superpathway of methylglyoxal degradation
1. D-lactate dehydrogenase, EC 1.1.-.-, 1.1.2.4, 1.1.5.-
   D-Lactate + Ubiquinone-8 => Pyruvate + Ubiquinol-8  (cytosol)
   Genes: 1624__SBML_DOT7SBML_DOT__peg_._1224 or 1624__SBML_DOT7SBML_DOT__peg_._961

aerobic respiration I (cytochrome c)
1. dihydronicotinamide adenine dinucleotide-coenzyme Q reductase, EC 1.6.5.2, 1.6.5.3, 1.6.5.9
   NADH + H+ + Ubiquinone-8 => NAD + Ubiquinol-8  (cytosol)
   Genes: 1624__SBML_DOT7SBML_DOT__peg_._1048 or 1624__SBML_DOT7SBML_DOT__peg_._1112 or 1624__SBML_DOT7SBML_DOT__peg_._74

lactose degradation II
1. 3-Ketolactose galactohydrolase, EC 3.2.1.23
   H2O + 3-Ketolactose <=> beta-D-Glucose + 3-Keto-beta-D-galactose  (cytosol)
   Genes: 1624__SBML_DOT7SBML_DOT__peg_._1350

Toluene degradation
1. (3S)-3-Hydroxyacyl-CoA:NAD+ oxidoreductase, EC 1.1.1.35
   NAD + (Hydroxymethylphenyl)succinyl-CoA <=> NADH + H+ + Benzoylsuccinyl-CoA  (cytosol)
   Genes: 1624__SBML_DOT7SBML_DOT__peg_._1050

Penicillin and cephalosporin biosynthesis
1. rxn02896, EC 5.1.1.17
   Isopenicillin N <=> Penicillin N  (cytosol)
   Genes: 1624__SBML_DOT7SBML_DOT__peg_._851

Carotenoid biosynthesis
1. violaxanthin-neoxanthin isomerase (epoxide-opening), EC 5.3.99.9
   Violaxanthin <=> Neoxanthin  (cytosol)
   Genes: 1624__SBML_DOT7SBML_DOT__peg_._289 or 1624__SBML_DOT7SBML_DOT__peg_._514 or 1624__SBML_DOT7SBML_DOT__peg_._527 or 1624__SBML_DOT7SBML_DOT__peg_._725
2. violaxanthin-neoxanthin isomerase (epoxide-opening), EC 5.3.99.9
   9'-cis-Neoxanthin <=> 9-cis-Violaxanthin  (cytosol)
   Genes: 1624__SBML_DOT7SBML_DOT__peg_._289 or 1624__SBML_DOT7SBML_DOT__peg_._514 or 1624__SBML_DOT7SBML_DOT__peg_._527 or 1624__SBML_DOT7SBML_DOT__peg_._725

Cyanoamino acid metabolism
1. (Z)-phenylacetaldehyde-oxime hydro-lyase, EC 4.99.1.7
   (Z)-Phenylacetaldehyde oxime <=> H2O + Benzyl cyanide  (cytosol)
   Genes: 1624__SBML_DOT7SBML_DOT__peg_._1333

Selenocompound metabolism
1. ATP:selenide, water phosphotransferase, EC 2.7.9.3
   H2O + ATP + Selenide <=> Phosphate + AMP + 2 H+ + Selenophosphate  (cytosol)
   Genes: 1624__SBML_DOT7SBML_DOT__peg_._861

Metabolism of xenobiotics by cytochrome P450
1. Trichloroethanol:NAD+ oxidoreductase, EC 1.1.1.1
   NADH + H+ + Chloral hydrate <=> H2O + NAD + Trichloroethanol  (cytosol)
   Genes: 1624__SBML_DOT7SBML_DOT__peg_._745 or 1624__SBML_DOT7SBML_DOT__peg_._970

Glycosphingolipid biosynthesis - ganglio series
1. CMP-N-acetylneuraminate:alpha-N-acetylneuraminyl-2,3-beta-D-galactoside alpha-2,8-N-acetylneuraminyltransferase, EC 2.4.99.8
   CMP-N-acetylneuraminate + GM3 <=> CMP + H+ + GD3  (cytosol)
   Genes: 1624__SBML_DOT7SBML_DOT__peg_._1506
2. D-Galactosyl-N-acetyl-D-galactosaminyl-(N-acetylneuraminyl)-D- galactosyl-D-glucosylceramide galactohydrolase, EC 3.2.1.23
   H2O + GM1 <=> Galactose + GM2  (cytosol)
   Genes: 1624__SBML_DOT7SBML_DOT__peg_._1350

L-methionine salvage from L-homocysteine
1. S-methylmethionine homocysteine transmethylase, EC 2.1.1.10
   Homocysteine + S-Methyl-L-methionine <=> 2 L-Methionine + H+  (cytosol)
   Genes: 1624__SBML_DOT7SBML_DOT__peg_._713

L-lysine biosynthesis V
1. rxn04658, EC 1.2.1.-
   NADPH + H+ + N2-Acetyl-L-aminoadipyl-delta-phosphate => NADP + Phosphate + N2-Acetyl-L-aminoadipate semialdehyde  (cytosol)
   Genes: 1624__SBML_DOT7SBML_DOT__peg_._1226

Drug metabolism - other enzymes
1. 5-fluorouridine monophosphate:diphosphate phospho-alpha-D-ribosyl-transferase, EC 2.4.2.10
   PRPP + 5-FU <=> PPi + 5-Fluorouridine monophosphate  (cytosol)
   Genes: 1624__SBML_DOT7SBML_DOT__peg_._1637
2. 5'-deoxy-5-fluorocytidine aminohydrolase, EC 3.5.4.5
   H2O + H+ + 5'-Deoxy-5-fluorocytidine <=> NH3 + Doxifluridine  (cytosol)
   Genes: 1624__SBML_DOT7SBML_DOT__peg_._1503

Styrene degradation
1. AMID5, EC 3.5.1.4
   H2O + Acrylamide => NH3 + Acrylate  (cytosol)
   Genes: 1624__SBML_DOT7SBML_DOT__peg_._1099

C5-Branched dibasic acid metabolism
1. methyloxaloacetate carboxy-lyase (2-oxobutanoate-forming), EC 4.1.1.3
   CO2 + 2-Oxobutyrate <=> H+ + Methyloxaloacetate  (cytosol)
   Genes: 1624__SBML_DOT7SBML_DOT__peg_._1654

Tyrosine metabolism
1. 4-Hydroxyphenylpyruvate:oxygen oxidoreductase (decarboxylating), EC 1.2.3.13
   O2 + 2 p-hydroxyphenylpyruvate <=> 2 CO2 + 2 4-Hydroxyphenylacetate  (cytosol)
   Genes: 1624__SBML_DOT7SBML_DOT__peg_._25 or 1624__SBML_DOT7SBML_DOT__peg_._407
2. 3,4-Dihydroxyphenylethyleneglycol:NAD+ oxidoreductase, EC 1.1.1.1
   NAD + 3,4-Dihydroxyphenylethyleneglycol <=> NADH + H+ + 3,4-Dihydroxymandelaldehyde  (cytosol)
   Genes: 1624__SBML_DOT7SBML_DOT__peg_._745 or 1624__SBML_DOT7SBML_DOT__peg_._970

sedoheptulose bisphosphate bypass
1. ATP:Sedoheptulose 7-phosphate 1-phosphotransferase, EC 2.7.1.11
   ATP + Sedoheptulose7-phosphate <=> ADP + H+ + Sedoheptulose 1,7-bisphosphate  (cytosol)
   Genes: 1624__SBML_DOT7SBML_DOT__peg_._1777 or (1624__SBML_DOT7SBML_DOT__peg_._1487 or 1624__SBML_DOT7SBML_DOT__peg_._661)

Polyketide sugar unit biosynthesis
1. dTDP-4-amino-4,6-dideoxy-D-glucose ammonia-lyase(dTDP-3-oxo-4,6-dideoxy-D-glucose-forming), EC 4.3.1.-
   dTDP-4-amino-4,6-dideoxy-D-glucose <=> NH3 + dTDP-3-oxo-4,6-dideoxy-D-glucose  (cytosol)
   Genes: 1624__SBML_DOT7SBML_DOT__peg_._307

pentose phosphate pathway (oxidative branch) I
1. D-glucose-6-phosphate:NADP+ 1-oxidoreductase, EC 1.1.1.363, 1.1.1.49
   NADP + D-glucose-6-phosphate <=> NADPH + H+ + 6-phospho-D-glucono-1-5-lactone  (cytosol)
   Genes: 1624__SBML_DOT7SBML_DOT__peg_._1436

2'-deoxymugineic acid phytosiderophore biosynthesis
1. S-adenosyl-L-methionine:S-adenosyl-L-methionine 3-amino-3-carboxypropyltransferase, EC 2.5.1.43
   3 S-Adenosyl-L-methionine <=> 4 H+ + 3 5-Methylthioadenosine + Nicotianamine  (cytosol)
   Genes: 1624__SBML_DOT7SBML_DOT__peg_._740

superpathway of pentose and pentitol degradation
1. D-Arabinonate hydro-lyase, EC 4.2.1.5
   D-Arabinonate <=> H2O + 2-Dehydro-3-deoxy-D-xylonate  (cytosol)
   Genes: 1624__SBML_DOT7SBML_DOT__peg_._660

L-isoleucine degradation I
1. (S)-3-methyl-2-oxopentanoate:NAD+ 2-oxidoreductase (CoA-methylbutanoylating), EC 1.2.1.-, 1.2.1.25
   NAD + CoA + 3MOP => NADH + CO2 + 2-Methylbutyryl-CoA  (cytosol)

L-leucine degradation I
1. 4-methyl-2-oxopentanoate:NAD+ oxidoreductase (CoA-mehtylpropanoylating), EC 1.2.1.25
   NAD + CoA + 4MOP => NADH + CO2 + Isovaleryl-CoA  (cytosol)

superpathway of ergosterol biosynthesis I
1. Squalene synthase, EC 2.5.1.21
   NADP + 2 PPi + H+ + Supraene => NADPH + 2 Farnesyldiphosphate  (cytosol)

enterobacterial common antigen biosynthesis
1. UDP-N-acetyl-D-glucosamine:undecaprenyl-phosphate N-acetyl-D-glucosamine phosphotransferase, EC 2.7.8.33
   UDP-N-acetylglucosamine + Undecaprenylphosphate => UMP + Undecaprenyl diphospho N-acetyl-glucosamine  (cytosol)